One subsystem of Model Exported from COBRA Toolbox (emilpaulitz/PCM), a genome-scale metabolic model of an organism or community that the file does not name: 3 reactions.

reaction | equation | compartment | EC | gene rule | PMID
L-cysteine hydrogen-sulfide-lyase (adding HCN) | Cysteine + Hydrogen cyanide <=> H+, proton + Hydrosulfide + 3-Cyano-L-alanine | chloroplast | 4.4.1.9 | - | -
L-asparagine hydro-lyase (3-cyanoalanine-forming) | H2O, water + 3-Cyano-L-alanine => L-Asparagine | chloroplast | 3.5.5.4, 4.2.1.65 | - | -
L-asparagine amidohydrolase | H2O, water + L-Asparagine => Ammonia + Aspartate | chloroplast | 3.5.1.1, 3.5.1.38, 3.5.5.4 | - | -

Subsystem: Cyanoamino acid metabolism